Zeatin biosynthesis in Isosphaera pallida (strain ATCC 43644 / DSM 9630 / IS1B)
Subsystem of Path2Models BMID000000140640, a genome-scale metabolic model of Isosphaera pallida (strain ATCC 43644 / DSM 9630 / IS1B). It holds 1 reaction and 1 gene.
The model assigns no subsystems; reactions are grouped by the KEGG pathway of their KEGG reaction, so a group may be only a fragment of its pathway. Arrows are two-way because the pipeline did not curate directions.

reaction | equation | compartment | EC | gene rule | PMID
delta2-isopentenyl-diphosphate:tRNA isopentenyltransferase | Dimethylallyl diphosphate + polynucleotide <=> diphosphate(3-) + tRNA containing 6-isopentenyladenosine | intracellular | 2.5.1.75, 2.5.1.8 | Isop_1719 | -